One subsystem of SRR9274703.asm1 (Gibbons-Lab/2021_microbiome_course_data), a genome-scale metabolic model of an organism or community that the file does not name: 18 reactions and 18 genes.
The model file names no subsystems; reactions are grouped by the subsystem or pathway that their identifiers have in BiGG, VMH, KEGG or MetaCyc, so a group may be only a fragment of its pathway.

1. N-Formyl-L-glutamate amidohydrolase, EC 3.5.1.68
   N-Formyl-L-glutamate + H2O -> Formate + L-Glutamate + H+  (cytosol)
   Rhea 12476, 12477; KEGG R00525; MetaNetX MNXR101945

2. Histidinol-phosphate transaminase, EC 2.6.1.9
   L-Glutamate + 3-(Imidazol-4-yl)-2-oxopropyl phosphate -> 2-Oxoglutarate + L-Histidinol phosphate  (cytosol)
   Genes: k141_147_129 or k141_42_116 or k141_47_43 or (k141_123_29 and k141_42_116) or (k141_123_29 and k141_47_43)
   Rhea 23744, 23745; KEGG R03243; MetaNetX MNXR95852

3. Histidinol-phosphatase, EC 3.1.3.15
   H2O + L-Histidinol phosphate -> L-Histidinol + Phosphate  (cytosol)
   Genes: k141_147_128 or k141_147_4 or k141_42_122
   Rhea 14465, 14466; KEGG R03013; MetaNetX MNXR100642

4. Histidinol dehydrogenase, cytosol, EC 1.1.1.23
   H2O + L-Histidinol + 2 NAD+ -> 3 H+ + L-Histidine + 2 NADH  (cytosol)
   Genes: k141_147_130
   Rhea 20641, 20642; KEGG R01158; MetaNetX MNXR100587

5. Histidase r, EC 4.3.1.3
   L-Histidine -> Ammonium + Urocanate  (cytosol)
   Genes: k141_39_76
   Rhea 21232, 21233; KEGG R01168; MetaNetX MNXR100639

6. Urocanase, EC 4.2.1.49
   H2O + Urocanate -> 4-Imidazolone-5-propanoate  (cytosol)
   Genes: k141_39_72
   Rhea 13101, 13102; KEGG R02914; MetaNetX MNXR105150

7. Imidazolonepropionase, EC 3.5.2.7
   4-Imidazolone-5-propanoate + H2O -> N-Formimidoyl-L-glutamate  (cytosol)
   Genes: k141_39_74
   Rhea 23660, 23661; KEGG R02288; MetaNetX MNXR100896

8. Formimidoyltransferase cyclodeaminase, EC 2.1.2.5, 4.3.1.4
   N-Formimidoyl-L-glutamate + 5,6,7,8-Tetrahydrofolate -> 5-Formiminotetrahydrofolate + L-Glutamate  (cytosol)
   Genes: k141_39_73
   Rhea 15097, 15098; KEGG R02287; MetaNetX MNXR100281

9. Histidinol dehydrogenase, EC 1.1.1.23
   H2O + L-Histidinol + 2 NAD+ -> 3 H+ + L-Histidine + 2 NADH  (cytosol)
   Genes: k141_147_130
   Rhea 20641, 20642; KEGG R01158; MetaNetX MNXR100587

10. Histidinol dehydrogenase step (Histidinal forming)
   L-Histidinol + NAD+ <-> H+ + L-histidinal + NADH  (cytosol)
   Genes: k141_147_130

11. Histidinol dehydrogenase (histidine forming)
   H2O + L-histidinal + NAD+ -> 2 H+ + L-Histidine + NADH  (cytosol)
   Genes: k141_147_130

12. Phosphoribosylpyrophosphate synthetase, EC 2.7.6.1
   ATP + Alpha-D-Ribose 5-phosphate <-> AMP + H+ + 5-Phospho-alpha-D-ribose 1-diphosphate  (cytosol)
   Genes: k141_85_7
   MetaNetX MNXR103215

13. ATP phosphoribosyltransferase, EC 2.4.2.17
   ATP + 5-Phospho-alpha-D-ribose 1-diphosphate -> Diphosphate + 1-(5-Phosphoribosyl)-ATP  (cytosol)
   Genes: k141_147_131
   Rhea 18473, 18474; KEGG R01071; MetaNetX MNXR96132

14. Phosphoribosyl-ATP pyrophosphatase, EC 3.6.1.31
   H2O + 1-(5-Phosphoribosyl)-ATP -> H+ + Diphosphate + 1-(5-Phosphoribosyl)-AMP  (cytosol)
   Genes: k141_123_32 or k141_147_130 or k141_147_229
   Rhea 22828, 22829; KEGG R04035; MetaNetX MNXR103155

15. Phosphoribosyl-AMP cyclohydrolase, EC 3.5.4.19
   H2O + 1-(5-Phosphoribosyl)-AMP -> 1-(5-Phosphoribosyl)-5-[(5-phosphoribosylamino)methylideneamino]imidazole-4-carboxamide  (cytosol)
   Genes: k141_123_32 or k141_147_130
   Rhea 20049, 20050; KEGG R04037; MetaNetX MNXR103154

16. 1-(5-phosphoribosyl)-5-[(5-phosphoribosylamino)methylideneamino)imidazole-4-carboxamide isomerase, EC 5.3.1.16
   1-(5-Phosphoribosyl)-5-[(5-phosphoribosylamino)methylideneamino]imidazole-4-carboxamide <-> 5-[(5-phospho-1-deoxyribulos-1-ylamino)methylideneamino]-1-(5-phosphoribosyl)imidazole-4-carboxamide  (cytosol)
   Genes: k141_123_30 or k141_123_31
   Rhea 15469, 15470; KEGG R04640; MetaNetX MNXR103169

17. Imidazole-glycerol-3-phosphate synthase, EC 2.4.2.-, 4.1.3.-
   L-Glutamine + 5-[(5-phospho-1-deoxyribulos-1-ylamino)methylideneamino]-1-(5-phosphoribosyl)imidazole-4-carboxamide -> 5-Amino-1-(5-Phospho-D-ribosyl)imidazole-4-carboxamide + D-erythro-1-(Imidazol-4-yl)glycerol 3-phosphate + L-Glutamate + H+  (cytosol)
   Genes: k141_123_29 or k141_123_31 or (k141_123_29 and k141_123_31)
   Rhea 24793, 24794; KEGG R04558; MetaNetX MNXR100811

18. Imidazoleglycerol-phosphate dehydratase, EC 4.2.1.19
   D-erythro-1-(Imidazol-4-yl)glycerol 3-phosphate -> H2O + 3-(Imidazol-4-yl)-2-oxopropyl phosphate  (cytosol)
   Genes: k141_147_128
   Rhea 11040, 11041; KEGG R03457; MetaNetX MNXR100813

Genes: k141_147_131, k141_39_73, k141_147_130, k141_39_76, k141_147_128, k141_147_4, k141_42_122, k141_147_129, k141_42_116, k141_47_43, k141_123_29, k141_123_31, k141_39_74, k141_123_32, k141_147_229, k141_123_30, k141_85_7, k141_39_72

Subsystem: Histidine metabolism